Methionine Metabolism in Akkermansia muciniphila ATCC BAA-835
Subsystem of MegaModel for ASV00007 from 2 GCFs (ModelSEED/ProjectNotebooks), a genome-scale metabolic model of Akkermansia muciniphila ATCC BAA-835. It holds 4 reactions and 5 genes.
The model file names no subsystems; reactions are grouped by the subsystem or pathway that their identifiers have in BiGG, VMH, KEGG or MetaCyc, so a group may be only a fragment of its pathway.

reaction | equation | compartment | EC | gene rule | PMID
HSERTA: homoserine O-trans-acetylase | Acetyl-CoA + L-homoserine <=> O-Acetyl-L-homoserine + CoA | cytosol | 2.3.1.31 | 349741.6.1749.peg | -
AHSERL2: O-acetylhomoserine (thiol)-lyase | O-Acetyl-L-homoserine + Hydrogen sulfide => Acetate + H+ + L-homocysteine | cytosol | 2.5.1.49 | 349741.6.897.peg | -
METAT: Methionine Adenosyltransferase | ATP + H2O + L-methionine => S-Adenosyl-L-methionine + phosphate + Diphosphate | cytosol | 2.5.1.6 | 349741.23.peg.1259 | -
SHSL2: O-succinylhomoserine lyase (H2S), irreversible | O-Succinyl-L-homoserine + Hydrogen sulfide => H+ + L-homocysteine + Succinate | cytosol | 4.2.99.9 | 349741.23.peg.2386 or 349741.23.peg.931 | -

Genes: 349741.6.897.peg, 349741.6.1749.peg, 349741.23.peg.1259, 349741.23.peg.2386, 349741.23.peg.931